Cucumis_sativus_SEED_model (dengxiao01/model_contorl): ubiquinol-9 biosynthesis (prokaryotic)
Organism: Cucumis sativus
4 reactions and 1 gene.
The model file names no subsystems; reactions are grouped by the subsystem or pathway that their identifiers have in BiGG, VMH, KEGG or MetaCyc, so a group may be only a fragment of its pathway.

1. RXN-9241, EC 1.14.3.-
   O2 + 2 H+ + 2-methoxy-6-(all-trans-nonaprenyl)phenol -> H2O + 2-methoxy-6-all trans-nonaprenyl-1,4-benzoquinol  (mitochondria_0)
   Genes: unknown gene

2. RXN-9242, EC 2.1.1.201
   S-Adenosyl-L-methionine + 2-methoxy-6-all trans-nonaprenyl-1,4-benzoquinol -> S-Adenosyl-homocysteine + H+ + 2-methoxy-3-methyl-6-all-trans-nonaprenyl-1,4-benzoquinol  (mitochondria_0)
   Genes: unknown gene

3. 3 Demethylubiquinone 9 3 O methyltransferase m0, EC 2.1.1.64
   S-Adenosyl-L-methionine + 3-demethylubiquinol-9 <-> S-Adenosyl-homocysteine + H+ + 2,3-dimethoxy-5-methyl-6-[(2E,6E,10E,14E,18E,22E,26E,30E)-3,7,11,15,19,23,27,31,35-nonamethylhexatriaconta-2,6,10,14,18,22,26,30,34-nonaen-1-yl]benzene-1,4-diol  (mitochondria_0)
   Genes: Cucsa.139690.1

4. RXN-9243, EC 1.14.-.-
   NADH + O2 + H+ + 2-methoxy-3-methyl-6-all-trans-nonaprenyl-1,4-benzoquinol <-> H2O + NAD + 3-demethylubiquinol-9  (mitochondria_0)
   Genes: unknown gene